Toluene degradation in Ilumatobacter coccineum YM16-304
Subsystem of Path2Models BMID000000142181, a genome-scale metabolic model of Ilumatobacter coccineum YM16-304. It holds 4 reactions and 5 genes.
The model assigns no subsystems; reactions are grouped by the KEGG pathway of their KEGG reaction, so a group may be only a fragment of its pathway. Arrows are two-way because the pipeline did not curate directions.

1. toluene,NADH:oxygen oxidoreductase (1,2-hydroxylating), EC 1.14.12.11
   H(+) + NADH(2-) + dioxygen + toluene ⇌ toluene-cis-1,2-dihydrodiol + NAD(+)  (intracellular)
   Genes: YM304_13590
   KEGG R03559

2. Aromatic alcohol:NAD+ oxidoreductase, EC 1.1.1.1, 1.1.1.245, 1.1.1.90
   H(+) + NADH(2-) + benzaldehyde ⇌ benzyl alcohol + NAD(+)  (intracellular)
   Genes: YM304_17650 or YM304_31500
   KEGG R01487, R01763

3. dienelactone hydrolase, EC 3.1.1.45
   H2O + 3-Chloro-2-methyldienelactone ⇌ H(+) + 3-chloro-2-methyl-maleylacetate  (intracellular)
   Genes: YM304_14100 or YM304_32800
   KEGG R09220

4. dienelactone hydrolase, EC 3.1.1.-, 3.1.1.45
   H2O + 2-chloro-5-methyl-dienelactone ⇌ H(+) + 2-chloro-5-methyl-maleylacetate  (intracellular)
   Genes: YM304_14100 or YM304_32800
   KEGG R09222

Genes: YM304_13590, YM304_17650, YM304_31500, YM304_14100, YM304_32800